AGORA2 Escherichia coli P0298942 6: Glyoxylate and dicarboxylate metabolism
Organism: Escherichia coli P0298942 6
16 reactions and 25 genes.

reaction | equation | compartment | EC | gene rule | PMID
Formate Dehydrogenase | Formate + NAD+ => CO2 + NADH | cytosol | 1.2.1.2 | ECP02989426_RS09855 or (ECP02989426_RS09845 or ECP02989426_RS09840) or ECP02989426_RS09850 or ECP02989426_RS09990 or ECP02989426_RS22905 or ECP02989426_RS22895 or ECP02989426_RS22900 or ECP02989426_RS22915 | -
Glycolaldehyde dehydrogenase | glycolaldehyde + H2O + NAD+ <=> glycolate + 2 H+ + NADH | cytosol | 1.2.1.21 | ECP02989426_RS09510 | -
Glycolate oxidase | glycolate + O2 => glyoxylate + Hydrogen peroxide | cytosol | 1.1.3.15 | ECP02989426_RS18180 and unknown gene | -
Glyoxylate synthase, reversible | CoA + H+ + L-malate <=> Acetyl-CoA + glyoxylate + H2O | cytosol | 2.3.3.9 | 1116143.3.3596_45.peg or 1116143.3.4665_44.peg | -
Glycolate oxidase | glycolate + Ubiquinone-8 => glyoxylate + Ubiquinol-8 | cytosol | 1.1.3.15 | ECP02989426_RS18175 and ECP02989426_RS18180 and ECP02989426_RS18170 | -
Glycolate oxidase | glycolate + Menaquinone 8 => glyoxylate + Menaquinol 8 | cytosol | 1.1.3.15 | ECP02989426_RS18175 and ECP02989426_RS18170 and ECP02989426_RS18180 | -
Glycolate oxidase | 2-Demethylmenaquinone 8 + glycolate => 2-Demethylmenaquinol 8 + glyoxylate | cytosol | 1.1.3.15 | ECP02989426_RS18170 and ECP02989426_RS18180 and ECP02989426_RS18175 | -
hydroxypyruvate isomerase | 3-hydroxypyruvate <=> 2-Hydroxy-3-oxopropanoate | cytosol | 5.3.1.22 | ECP02989426_RS16305 or ECP02989426_RS04275 | -
tartronate semialdehyde reductase irreversible | 2-Hydroxy-3-oxopropanoate + H+ + NADH => D-glycerate + NAD+ | cytosol | - | ECP02989426_RS04280 or ECP02989426_RS18895 | -
tartronate semialdehyde reductase, NADP | 2-Hydroxy-3-oxopropanoate + H+ + NADPH <=> D-glycerate + NADP+ | cytosol | 1.1.1.60 | ECP02989426_RS04280 or ECP02989426_RS18895 | -
lacaldehyde reductase (S-propane-1,2-diol forming) | H+ + (S)-lactaldehyde + NADH <=> (S)-propane-1,2-diol + NAD+ | cytosol | 1.1.1.77 | ECP02989426_RS16630 | -
Phosphoglycolate Phosphatase | 2-phosphonatoglycolate(3-) + H2O => glycolate + phosphate | cytosol | 3.1.3.18 | ECP02989426_RS20150 or ECP02989426_RS21660 | -
(R,R)-tartrate carboxy-lyase (D-glycerate-forming), irreversible | H+ + L-tartrate => CO2 + D-glycerate | cytosol | - | ECP02989426_RS11455 and ECP02989426_RS11455 | -
L(+)-tartrate dehydratase | L-tartrate => H2O + Oxaloacetate | cytosol | 4.2.1.32 | ECP02989426_RS18630 or ECP02989426_RS18625 | -
tartrate dehydrogenase | NAD+ + L-tartrate <=> H+ + NADH + Oxaloglycolate | cytosol | 1.1.1.93 | ECP02989426_RS11455 and ECP02989426_RS11455 | -
meso-Tartaric acid:NAD+ oxidoreductase | NAD+ + meso-Tartrate <=> H+ + NADH + Oxaloglycolate | cytosol | 1.1.1.93 | ECP02989426_RS11455 and ECP02989426_RS11455 | -